Transport, Outer Membrane in Escherichia coli str. K-12 substr. MG1655
Subsystem of iJO1366 (benit005/ADI_pathway), a genome-scale metabolic model of Escherichia coli str. K-12 substr. MG1655. It holds 46 reactions and 24 genes.
The model file names no subsystems; reactions are grouped by the subsystem or pathway that their identifiers have in BiGG, VMH, KEGG or MetaCyc, so a group may be only a fragment of its pathway.

1. 1,4-alpha-D-glucan transport via diffusion (extracellular to periplasm) irreversible, EC 2.4.1.161
   1,4-alpha-D-glucan [extracellular space] => 1,4-alpha-D-glucan [periplasm]
   Genes: lamB

2. N-acetylneuraminate transport via diffusion (extracellular to periplasm)
   N-Acetylneuraminate [extracellular space] <=> N-Acetylneuraminate [periplasm]
   Genes: nanC or ompF or ompC

3. Adenosine transport via diffusion (extracellular to periplasm)
   Adenosine [extracellular space] <=> Adenosine [periplasm]
   Genes: tsx

4. Adenosylcobalimin transport via ton system (extermal)
   Adenosylcobalamin [extracellular space] + H+ [periplasm] => Adenosylcobalamin [periplasm] + H+ [cytosol]
   Genes: btuB and (tonB and exbD and exbB)

5. Cobinamide transport via ton system (extermal)
   Cobinamide [extracellular space] + H+ [periplasm] => Cobinamide [periplasm] + H+ [cytosol]
   Genes: btuB and (tonB and exbD and exbB)

6. Cob(1)alamin transport via ton system (extermal)
   Cob(I)alamin [extracellular space] + H+ [periplasm] => Cob(I)alamin [periplasm] + H+ [cytosol]
   Genes: btuB and (tonB and exbD and exbB)

7. Chloramphenicol transport via TolC system
   Chloramphenicol [periplasm] + H+ [periplasm] => Chloramphenicol [extracellular space] + H+ [cytosol]
   Genes: (acrA and acrB and tolC) or (acrA and acrD and tolC)

8. Coprogen transport via ton system (extracellular)
   Coprogen [extracellular space] + H+ [periplasm] => Coprogen [periplasm] + H+ [cytosol]
   Genes: fhuE and (tonB and exbD and exbB)

9. Deoxyadenosine transport via diffusion (extracellular to periplasm)
   Deoxyadenosine [extracellular space] <=> Deoxyadenosine [periplasm]
   Genes: tsx

10. Copper transport out via proton antiport
   Cu+ [cytosol] + H+ [extracellular space] => Cu+ [extracellular space] + H+ [cytosol]
   Genes: cusC and cusF and cusB and cusA

11. Aerobactin secretion (to extracellular)
   Aerobactin minus Fe3 [periplasm] + H+ [periplasm] => Aerobactin minus Fe3 [extracellular space] + H+ [cytosol]

12. Aerobactin transport via ton system (extracellular)
   Aerobactin [extracellular space] + H+ [periplasm] => Aerobactin [periplasm] + H+ [cytosol]

13. Deoxycytidine transport via diffusion (extracellular to periplasm)
   Deoxycytidine [extracellular space] <=> Deoxycytidine [periplasm]
   Genes: tsx

14. Fatty acid (dodecanoate) transport via facilitated irreversible diffusion (extracellular to periplasm)
   Dodecanoate (n-C12:0) [extracellular space] => Dodecanoate (n-C12:0) [periplasm]
   Genes: fadL

15. Doxorubicin transport via TolC system
   Doxorubicin [periplasm] + H+ [periplasm] => Doxorubicin [extracellular space] + H+ [cytosol]
   Genes: (acrA and acrB and tolC) or (acrA and acrD and tolC)

16. Deoxyuridine transport via diffusion (extracellular to periplasm)
   Deoxyuridine [extracellular space] <=> Deoxyuridine [periplasm]
   Genes: tsx

17. Fusidic acid transport via TolC system
   Fusidic acid [periplasm] + H+ [periplasm] => Fusidic acid [extracellular space] + H+ [cytosol]
   Genes: (acrA and acrB and tolC) or (acrA and acrD and tolC)

18. Ferric-dicitrate transport via ton system (extracellular)
   Fe(III)dicitrate [extracellular space] + H+ [periplasm] => Fe(III)dicitrate [periplasm] + H+ [cytosol]
   Genes: fecA and (tonB and exbD and exbB)

19. Ferric 2,3-dihydroxybenzoylserine transport via ton system (extracellular)
   Ferric 2,3-dihydroxybenzoylserine [extracellular space] + H+ [periplasm] => Ferric 2,3-dihydroxybenzoylserine [periplasm] + H+ [cytosol]
   Genes: (fiu and (tonB and exbD and exbB)) or (cirA and (tonB and exbD and exbB))

20. Glucose transport via diffusion (extracellular to periplasm)
   D-Glucose [extracellular space] => D-Glucose [periplasm]
   Genes: lamB

21. Fe(III)hydroxamine transport via ton system (extracellular)
   Fe(III)hydroxamate [extracellular space] + H+ [periplasm] => Fe(III)hydroxamate [periplasm] + H+ [cytosol]
   Genes: fhuA and (tonB and exbD and exbB)

22. Guanine transport via diffusion (extracellular to periplasm)
   Guanine [extracellular space] <=> Guanine [periplasm]
   Genes: tsx

23. Hexadecanoate transport via facilitated irreversible diffusion (extracellular to periplasm)
   Hexadecanoate (n-C16:0) [extracellular space] => Hexadecanoate (n-C16:0) [periplasm]
   Genes: fadL

24. Hexadecenoate transport via facilitated irreversible diffusion (extracellular to periplasm)
   Hexadecenoate (n-C16:1) [extracellular space] => Hexadecenoate (n-C16:1) [periplasm]
   Genes: fadL

25. Ferrichrome transport via ton system (extracellular)
   Ferrichrome [extracellular space] + H+ [periplasm] => Ferrichrome [periplasm] + H+ [cytosol]
   Genes: fhuA and (tonB and exbD and exbB)

26. Fe-enterobactin transport via ton system (extracellular)
   Fe-enterobactin [extracellular space] + H+ [periplasm] => Fe-enterobactin [periplasm] + H+ [cytosol]
   Genes: fepA and (tonB and exbD and exbB)

27. Ferroxamine transport via ton system (extracellular)
   Generic ferrioxamine-Fe-III [extracellular space] + H+ [periplasm] => Generic ferrioxamine-Fe-III [periplasm] + H+ [cytosol]
   Genes: fhuA and (tonB and exbD and exbB)

28. Inosine transport via diffusion (extracellular to periplasm)
   Inosine [extracellular space] <=> Inosine [periplasm]
   Genes: tsx

29. Maltohexaose transport via diffusion (extracellular to periplasm) irreversible
   Maltohexaose [extracellular space] => Maltohexaose [periplasm]
   Genes: lamB

30. MaltopentaoseMaltotriose transport via diffusion (extracellular to periplasm) irreversible
   Maltopentaose [extracellular space] => Maltopentaose [periplasm]
   Genes: lamB

31. Maltotriose transport via diffusion (extracellular to periplasm) irreversible
   Maltotriose [extracellular space] => Maltotriose [periplasm]
   Genes: lamB

32. MaltotetraoseMaltotriose transport via diffusion (extracellular to periplasm) irreversible
   Maltotetraose [extracellular space] => Maltotetraose [periplasm]
   Genes: lamB

33. MaltoseMaltotriose transport via diffusion (extracellular to periplasm) irreversible
   Maltose [extracellular space] => Maltose [periplasm]
   Genes: lamB

34. Minocycline transport via TolC system
   H+ [periplasm] + Minocycline [periplasm] => H+ [cytosol] + Minocycline [extracellular space]
   Genes: (acrA and acrB and tolC) or (acrA and acrD and tolC)

35. Myo-inositol phosphate transport via diffusion (extracellular to periplasm)
   Myo-Inositol hexakisphosphate [extracellular space] => Myo-Inositol hexakisphosphate [periplasm]

36. Octadecanoate transport via facilitated irreversible diffusion (extracellular to periplasm)
   Octadecanoate (n-C18:0) [extracellular space] => Octadecanoate (n-C18:0) [periplasm]
   Genes: fadL

37. Octadecenoate (n-C18:1) transport via facilitated irreversible diffusion (extracellular to periplasm)
   Octadecenoate (n-C18:1) [extracellular space] => Octadecenoate (n-C18:1) [periplasm]
   Genes: fadL

38. Protoheme transport irreversible out via diffusion (periplasm to extracellular)
   Protoheme [periplasm] => Protoheme [extracellular space]

39. Tetradecanoate transport via facilitated irreversible diffusion (extracellular to periplasm)
   Tetradecanoate (n-C14:0) [extracellular space] => Tetradecanoate (n-C14:0) [periplasm]
   Genes: fadL

40. Tetradecenoate transport via facilitated irreversible diffusion (extracellular to periplasm)
   Tetradecenoate (n-C14:1) [extracellular space] => Tetradecenoate (n-C14:1) [periplasm]
   Genes: fadL

41. Tetracycline transport via TolC system
   H+ [periplasm] + Tetracycline [periplasm] => H+ [cytosol] + Tetracycline [extracellular space]
   Genes: (acrA and acrB and tolC) or (acrA and acrD and tolC)

42. Uridine transport via diffusion (extracellular to periplasm)
   Uridine [extracellular space] <=> Uridine [periplasm]
   Genes: tsx

43. Novobiocin transport via diffusion (extracellular to periplasm)
   Novobiocin [extracellular space] <=> Novobiocin [periplasm]
   Genes: none (spontaneous)

44. Novobiocin transport via TolC system
   H+ [periplasm] + Novobiocin [periplasm] => H+ [cytosol] + Novobiocin [extracellular space]
   Genes: (acrA and acrB and tolC) or (acrA and acrD and tolC)

45. Rifampin transport via diffusion (extracellular to periplasm)
   Rifampin [extracellular space] <=> Rifampin [periplasm]
   Genes: none (spontaneous)

46. Rifampin transport via TolC system
   H+ [periplasm] + Rifampin [periplasm] => H+ [cytosol] + Rifampin [extracellular space]
   Genes: (acrA and acrB and tolC) or (acrA and acrD and tolC)

Genes: lamB, nanC, ompF, ompC, tsx, btuB, tonB, exbD, exbB, acrA, acrB, tolC, acrD, fhuE, cusC, cusF, cusB, cusA, fadL, fecA, fiu, cirA, fhuA, fepA